Pathway: Sphingolipid metabolism - Amycolatopsis sp. TNS106
KEGG pathway amys00600
Organism: Amycolatopsis sp. TNS106 (Prokaryotes > Bacteria > Actinomycetota > Amycolatopsis)
Derived from the reference map by orthology, which does not show that the pathway is active here.
Only part of this genome's gene assignments is listed here.
Class: Metabolism > Lipid metabolism

Reactions
* N-Acylsphingosine => Sphingosine. N-Acylsphingosine + H2O <=> Fatty acid + Sphingosine (R01494, EC 3.5.1.23). Catalysed by neutral ceramidase: CVV72_09995.
* Dihydroceramide => Sphinganine. Dihydroceramide + H2O <=> Fatty acid + Sphinganine (R06518, EC 3.5.1.23). Catalysed by neutral ceramidase: CVV72_09995.
* Phytoceramide => Phytosphingosine. Phytoceramide + H2O <=> Fatty acid + Phytosphingosine (R06528, EC 3.5.1.23). Catalysed by neutral ceramidase: CVV72_09995.
